Cofactor and Prosthetic Group Metabolism in an organism or community that the file does not name
Subsystem of CL_bin_8_pep (JianfengLiu1/Biohydrogen_GEMs_iMeta), a genome-scale metabolic model of an organism or community that the file does not name. It holds 14 reactions and 9 genes.
The model file names no subsystems; reactions are grouped by the subsystem or pathway that their identifiers have in BiGG, VMH, KEGG or MetaCyc, so a group may be only a fragment of its pathway.

1. 4-Hydroxy-L-threonine synthase (4HTHRS_1)
   H2O + O-Phospho-4-hydroxy-L-threonine → 4-Hydroxy-L-threonine + Phosphate  (cytosol)
   Genes: CL_bin_8_GM001175

2. Aminopyrimidine aminohydrolase (AMPAH)
   H2O + Thiamin → 4-Amino-5-hydroxymethyl-2-methylpyrimidine + 4-Methyl-5-(2-hydroxyethyl)-thiazole + H+  (cytosol)

3. Hydroxyethylthiazole kinase (HETZK_1)
   4-Methyl-5-(2-hydroxyethyl)-thiazole + ATP → 4-Methyl-5-(2-phosphoethyl)-thiazole + ADP + H+  (cytosol)
   Genes: CL_bin_8_GM000417

4. Dephospho-CoA kinase (DPCOAK_1)
   ATP + Dephospho-CoA → ADP + CoA + H+  (cytosol)

5. ATP:GTP 3'-diphosphotransferase (GTPDPK_1), EC 2.7.6.5
   ATP + GTP → AMP + Guanosine 3'-diphosphate 5'-triphosphate + H+  (cytosol)
   Genes: CL_bin_8_GM000628

6. 6-hydroxymethyl-dihydropterin pyrophosphokinase (HPPK2_1)
   6-hydroxymethyl dihydropterin + ATP → 6-hydroxymethyl-dihydropterin pyrophosphate + AMP + H+  (cytosol)
   Genes: CL_bin_8_GM001049

7. Lipoate-ATP adenylate transferase (LIPATPT_2)
   ATP + H+ + Lipoate → Lipoyl-AMP + Diphosphate  (cytosol)
   Genes: CL_bin_8_GM001129

8. Purine-nucleoside phosphorylase (PNP_1)
   Phosphate + N Ribosylnicotinamide ⇌ Nicotinamide + Alpha-D-Ribose 1-phosphate + H+  (cytosol)

9. Riboflavin kinase (RBFK_1)
   ATP + Riboflavin C17H20N4O6 → ADP + FMN C17H19N4O9P + H+  (cytosol)
   Genes: CL_bin_8_GM001552

10. FMN adenylyltransferase (FMNAT_1)
   ATP + FMN C17H19N4O9P + H+ → FAD + Diphosphate  (cytosol)
   Genes: CL_bin_8_GM001552

11. Riboflavin synthase (RBFSa_1)
   4-(1-D-Ribitylamino)-5-aminouracil + 3,4-dihydroxy-2-butanone 4-phosphate → 6,7-Dimethyl-8-(1-D-ribityl)lumazine + 2 H2O + Phosphate  (cytosol)
   Genes: CL_bin_8_GM000431

12. Hydrogen peroxide reductase (thioredoxin) (THIORDXi), EC 1.11.1.15, 1.11.1.16
   Hydrogen peroxide + Reduced thioredoxin → 2 H2O + Oxidized thioredoxin  (cytosol)
   Genes: CL_bin_8_GM000245

13. GcvH-L complex ADP ribosylation (GCVHADPr)
   N-Lipoyl gcvh-L protein + NAD+ → N-Lipoyl ADP-ribose gcvh-L protein + Nicotinamide  (cytosol)

14. GcvH-L complex reverse ADP ribosylation (GCVHRADPr)
   N-Lipoyl ADP-ribose gcvh-L protein + H2O → ADPribose + N-Lipoyl gcvh-L protein + H+  (cytosol)
   Genes: CL_bin_8_GM001110